EMBL GEMs Mageeibacillus indolicus UPII9 5: Alanine and Aspartate Metabolism
Organism: Mageeibacillus indolicus UPII9 5
9 reactions and 7 genes.
The model file names no subsystems; reactions are grouped by the subsystem or pathway that their identifiers have in BiGG, VMH, KEGG or MetaCyc, so a group may be only a fragment of its pathway.

1. Alanine racemase, EC 5.1.1.1
   L-Alanine <-> D-Alanine  (cytosol)
   Genes: WP_081470212.1

2. L-alanine transaminase, EC 2.6.1.2
   2-Oxoglutarate + L-Alanine <-> L-Glutamate + Pyruvate  (cytosol)
   Genes: WP_012993502.1

3. Aspartate transaminase, EC 2.6.1.1
   2-Oxoglutarate + L-Aspartate <-> L-Glutamate + Oxaloacetate  (cytosol)
   Genes: WP_012993840.1

4. E L-alanine-alpha-keto acid aminotransferase, EC 2.6.1.12
   L-Alanine + Oxaloacetate <-> L-Aspartate + Pyruvate  (cytosol)

5. Asparagine synthetase, EC 6.3.1.1
   L-Aspartate + ATP + Ammonium -> AMP + L-Asparagine + H+ + Diphosphate  (cytosol)
   Genes: WP_012992807.1

6. L-asparaginase, EC 3.5.1.38
   L-Asparagine + H2O -> L-Aspartate + Ammonium  (cytosol)
   Genes: WP_012993877.1

7. L-aspartase, EC 4.3.1.1
   L-Aspartate -> Fumarate + Ammonium  (cytosol)
   Genes: WP_095522064.1

8. Aspartate semialdehyde dehydrogenase  irreversible, EC 1.2.1.11
   4-Phospho-L-aspartate + H+ + NADPH -> L-Aspartate 4-semialdehyde + NADP+ + Phosphate  (cytosol)
   Genes: WP_012993414.1

9. L-asparaginase, EC 3.5.1.38
   L-Asparagine + H2O -> L-Aspartate + Ammonium  (periplasm)
   Genes: WP_012993877.1

Genes: WP_081470212.1, WP_012993502.1, WP_012993414.1, WP_012993877.1, WP_012992807.1, WP_095522064.1, WP_012993840.1